Cardiolipin Biosynthesis CL(15:0/a-15:0/18:0/i-20:0) (SMP0662887)

Organism: Rattus norvegicus
Category: Metabolite Pathway / Metabolic
Propagated by homology from SMP0222373

Description
Cardiolipin (CL) is an important component of the inner mitochondrial membrane where it constitutes about 20% of the total lipid composition. It is essential for the optimal function of numerous enzymes that are involved in mitochondrial energy metabolism (Wikipedia). Cardiolipin biosynthesis occurs mainly in the mitochondria, but there also exists an alternative synthesis route for CDP-diacylglycerol that takes place in the endoplasmic reticulum. This second route may supplement this pathway. All membrane-localized enzymes are coloured dark green in the image. First, dihydroxyacetone phosphate (or glycerone phosphate) from glycolysis is used by the cytosolic enzyme glycerol-3-phosphate dehydrogenase [NAD(+)] to synthesize sn-glycerol 3-phosphate. Second, the mitochondrial outer membrane enzyme glycerol-3-phosphate acyltransferase esterifies an acyl-group to the sn-1 position of sn-glycerol 3-phosphate to form 1-acyl-sn-glycerol 3-phosphate (lysophosphatidic acid or LPA). Third, the enzyme 1-acyl-sn-glycerol-3-phosphate acyltransferase converts LPA into phosphatidic acid (PA or 1,2-diacyl-sn-glycerol 3-phosphate) by esterifying an acyl-group to the sn-2 position of the glycerol backbone. PA is then transferred to the inner mitochondrial membrane to continue cardiolipin synthesis. Fourth, magnesium-dependent phosphatidate cytidylyltransferase catalyzes the conversion of PA into CDP-diacylglycerol. Fifth, CDP-diacylglycerol--glycerol-3-phosphate 3-phosphatidyltransferase synthesizes phosphatidylglycerophosphate (PGP). Sixth, phosphatidylglycerophosphatase and protein-tyrosine phosphatase dephosphorylates PGP to form phosphatidylglycerol (PG). Last, cardiolipin synthase catalyzes the synthesis of cardiolipin by transferring a phosphatidyl group from a second CDP-diacylglycerol to PG. It requires a divalent metal cation cofactor.

References
PMID 15057822, PMID 22673903, PMID 15489334, PMID 15632090